AGORA2 Mycobacterium abscessus 5S 0708: Heme synthesis
Organism: Mycobacterium abscessus 5S 0708
10 reactions and 9 genes.
Reactions are grouped by the subsystem they have in other AGORA2 strains.

1. glutamate-1-semialdehyde aminotransferase, EC 5.4.3.8
   L-Glutamate 1-semialdehyde <=> 5-Amino-4-oxopentanoate  (cytoplasm)
   Genes: HJ89_RS09420
   MetaNetX MNXR2422

2. Porphobilinogen Synthase, EC 4.2.1.24
   2 5-Amino-4-oxopentanoate => 2 Water + proton + Porphobilinogen  (cytoplasm)
   Genes: HJ89_RS09365
   Rhea 24067; KEGG R00036; MetaNetX MNXR103095

3. Hydroxymethylbilane Synthase, EC 2.5.1.61, 4.3.1.8
   Water + 4 Porphobilinogen => Hydroxymethylbilane + 4 Ammonium  (cytoplasm)
   Genes: HJ89_RS09355
   Rhea 13188; KEGG R00084; MetaNetX MNXR100658

4. Uroporphyrinogen-Iii Synthase, EC 4.2.1.75
   Hydroxymethylbilane => Water + Uroporphyrinogen III  (cytoplasm)
   Genes: HJ89_RS09360
   KEGG R03165; MetaNetX MNXR105139

5. Uroporphyrinogen Decarboxylase (Uroporphyrinogen Iii), EC 4.1.1.37
   4 proton + Uroporphyrinogen III => 4 Carbon dioxide + Coproporphyrinogen III  (cytoplasm)
   Genes: HJ89_RS00695
   KEGG R03197; MetaNetX MNXR105140

6. Coproporphyrinogen Oxidase (O2 Required), EC 1.3.3.3
   Coproporphyrinogen III + 2 proton + O2 => 2 Carbon dioxide + 2 Water + Protoporphyrinogen IX  (cytoplasm)
   Genes: HJ89_RS19965
   Rhea 18260; KEGG R03220; MetaNetX MNXR96880

7. protoporphyrin hydrolase, EC 1.3.3.4
   3 O2 + 2 Protoporphyrinogen IX => 6 Water + 2 Protoporphyrin  (cytoplasm)
   Genes: HJ89_RS00700
   MetaNetX MNXR69777

8. Ferrochelatase, Cytosol
   Fe2+ + Protoporphyrin => 2 proton + Protoheme  (cytoplasm)
   Genes: HJ89_RS03435
   MetaNetX MNXR70157

9. Heme O synthase, EC 2.5.1.-
   Farnesyl diphosphate + Water + Protoheme => Heme O + Diphosphate  (cytoplasm)
   Genes: HJ89_RS03250
   MetaNetX MNXR83103

10. uroporphyrinogen decarboxylase (uroporphyrinogen I), EC 4.1.1.37
   UroporphyrinogenI + 4 proton => 4 Carbon dioxide + Coproporphyrinogen I  (cytoplasm)
   Genes: HJ89_RS00695
   MetaNetX MNXR5289